# Cardiolipin Biosynthesis CL(22:5(4Z,7Z,10Z,13Z,16Z)/14:0/14:0/20:4(5Z,8Z,11Z,14Z)) (SMP0673171)

Organism: Rattus norvegicus
Category: Metabolite Pathway / Metabolic
Propagated by homology from SMP022955

## Summary
Cardiolipin (CL) is an important component of the inner mitochondrial membrane where it constitutes about 20% of the total lipid composition. It is essential for the optimal function of numerous enzymes that are involved in mitochondrial energy metabolism (Wikipedia). Cardiolipin biosynthesis occurs mainly in the mitochondria, but there also exists an alternative synthesis route for CDP-diacylglycerol that takes place in the endoplasmic reticulum. This second route may supplement this pathway. All membrane-localized enzymes are coloured dark green in the image. First, dihydroxyacetone phosphate (or glycerone phosphate) from glycolysis is used by the cytosolic enzyme glycerol-3-phosphate dehydrogenase [NAD(+)] to synthesize sn-glycerol 3-phosphate. Second, the mitochondrial outer membrane enzyme glycerol-3-phosphate acyltransferase esterifies an acyl-group to the sn-1 position of sn-glycerol 3-phosphate to form 1-acyl-sn-glycerol 3-phosphate (lysophosphatidic acid or LPA). Third, the enzyme 1-acyl-sn-glycerol-3-phosphate acyltransferase converts LPA into phosphatidic acid (PA or 1,2-diacyl-sn-glycerol 3-phosphate) by esterifying an acyl-group to the sn-2 position of the glycerol backbone. PA is then transferred to the inner mitochondrial membrane to continue cardiolipin synthesis. Fourth, magnesium-dependent phosphatidate cytidylyltransferase catalyzes the conversion of PA into CDP-diacylglycerol. Fifth, CDP-diacylglycerol--glycerol-3-phosphate 3-phosphatidyltransferase synthesizes phosphatidylglycerophosphate (PGP). Sixth, phosphatidylglycerophosphatase and protein-tyrosine phosphatase dephosphorylates PGP to form phosphatidylglycerol (PG). Last, cardiolipin synthase catalyzes the synthesis of cardiolipin by transferring a phosphatidyl group from a second CDP-diacylglycerol to PG. It requires a divalent metal cation cofactor.

## References
PMID 15057822, PMID 22673903, PMID 15489334, PMID 15632090